Murein Recycling in an organism or community that the file does not name
Subsystem of ic_1306 (pascalaldo/bigg_models_data), a genome-scale metabolic model of an organism or community that the file does not name. It holds 37 reactions and 28 genes.
The model file names no subsystems; reactions are grouped by the subsystem or pathway that their identifiers have in BiGG, VMH, KEGG or MetaCyc, so a group may be only a fragment of its pathway.

1. murein D,D-endopeptidase (murein3px4p) (periplasm) (MDDEP2pp)
   H2O + two disacharide linked murein units, tripeptide crosslinked tetrapeptide (A2pm->D-ala) (middle of chain) -> two linked disacharide tetrapeptide and tripeptide murein units (uncrosslinked, middle of chain)  (periplasm)
   Genes: c3939 or c2874 or c2665

2. murein lytic transglycosylase (murein4p3p) (periplasm) (MLTGY2pp)
   two linked disacharide tetrapeptide and tripeptide murein units (uncrosslinked, middle of chain) -> N-Acetyl-D-glucosamine(anhydrous)N-Acetylmuramyl-tripeptide + N-Acetyl-D-glucosamine(anhydrous)N-Acetylmuramyl-tetrapeptide  (periplasm)
   Genes: c1643 or c3081 or c3551 or c5479 or c3384 or c3255

3. N-Acetyl-D-glucosamine(anhydrous)N-Acetylmuramyl-tripeptide amidase (periplasm) (AGM3PApp)
   N-Acetyl-D-glucosamine(anhydrous)N-Acetylmuramyl-tripeptide + H2O -> L-alanine-D-glutamate-meso-2,6-diaminoheptanedioate + N-Acetyl-D-glucosamine(anhydrous)N-Acetylmuramic acid  (periplasm)
   Genes: c2969 or c3411 or c5253

4. tripeptide (LalaDgluMdap) transport via ABC system (periplasm) (3PEPTabcpp)
   L-alanine-D-glutamate-meso-2,6-diaminoheptanedioate [periplasm] + ATP [cytosol] + H2O [cytosol] -> L-alanine-D-glutamate-meso-2,6-diaminoheptanedioate [cytosol] + ADP [cytosol] + H+ [cytosol] + Phosphate [cytosol]
   Genes: c1803 and c1708 and c1709 and c1710 and c1711

5. L-alanyl-gamma-D-glutamyl-meso-diaminopimelate hydrolase (LADGMDH)
   L-alanine-D-glutamate-meso-2,6-diaminoheptanedioate + H2O -> meso-2,6-Diaminoheptanedioate + L-alanine-D-glutamate  (cytosol)
   Genes: mpaA

6. L-alanyl-gamma-glutamate epimerase (ALAGLUE), EC 5.1.1.20
   L-alanine-D-glutamate <-> L-alanine-L-glutamate  (cytosol)
   Genes: c1797

7. L-alanyl-gamma-L-glutamate peptidase (LALGP), EC 3.4.13.18
   L-alanine-L-glutamate + H2O -> L-Alanine + L-Glutamate  (cytosol)
   Genes: c0383

8. UDP-N-acetylmuramate:L-alanyl-gamma-D-glutamyl-meso-diaminopimelate ligase (UM3PL)
   L-alanine-D-glutamate-meso-2,6-diaminoheptanedioate + ATP + UDP-N-acetylmuramate -> ADP + H+ + Phosphate + UDP-N-acetylmuramoyl-L-alanyl-D-gamma-glutamyl-meso-2,6-diaminopimelate  (cytosol)
   Genes: c5331

9. GlcNAc-anhMurNAc transport in via proton symport (periplasm) (AGMt2pp)
   N-Acetyl-D-glucosamine(anhydrous)N-Acetylmuramic acid [periplasm] + H+ [periplasm] -> N-Acetyl-D-glucosamine(anhydrous)N-Acetylmuramic acid [cytosol] + H+ [cytosol]
   Genes: c0544

10. N-Acetyl-D-glucosamine(anhydrous)N-Acetylmuramyl beta -1,4-N-acetylglucosaminidase (AGMH)
   N-Acetyl-D-glucosamine(anhydrous)N-Acetylmuramic acid + H2O -> N-Acetyl-D-glucosamine + 1,6-anhydrous-N-Acetylmuramate  (cytosol)
   Genes: c1380

11. N-acetylglucosamine kinase (ACGAMK), EC 2.7.1.59
   N-Acetyl-D-glucosamine + ATP -> N-Acetyl-D-glucosamine 6-phosphate + ADP + H+  (cytosol)
   Genes: c1394

12. 1,6-anhydrous-N-Acetylmuramate kinase (ANHMK)
   1,6-anhydrous-N-Acetylmuramate + ATP + H2O -> N-acetylmuramate 6-phosphate + ADP + H+  (cytosol)
   Genes: c2032

13. GlcNAc-anhMurNAc tripeptide transport in via proton symport (periplasm) (AGM3Pt2pp)
   N-Acetyl-D-glucosamine(anhydrous)N-Acetylmuramyl-tripeptide [periplasm] + H+ [periplasm] -> N-Acetyl-D-glucosamine(anhydrous)N-Acetylmuramyl-tripeptide [cytosol] + H+ [cytosol]
   Genes: c0544

14. N-Acetyl-D-glucosamine(anhydrous)N-Acetylmuramyl-tripeptide amidase (AGM3PA)
   N-Acetyl-D-glucosamine(anhydrous)N-Acetylmuramyl-tripeptide + H2O -> L-alanine-D-glutamate-meso-2,6-diaminoheptanedioate + N-Acetyl-D-glucosamine(anhydrous)N-Acetylmuramic acid  (cytosol)
   Genes: c0129

15. N-Acetyl-D-glucosamine(anhydrous)N-Acetylmuramyl-tripeptide beta -1,4-N-acetylglucosaminidase (AGM3PH)
   N-Acetyl-D-glucosamine(anhydrous)N-Acetylmuramyl-tripeptide + H2O -> N-Acetyl-D-glucosamine + 1,6-anhydrous-N-Acetylmuramyl-tripeptide  (cytosol)
   Genes: c1380

16. anhydrous-N-Acetylmuramyl-tripeptide amidase (AM3PA)
   1,6-anhydrous-N-Acetylmuramyl-tripeptide + H2O -> L-alanine-D-glutamate-meso-2,6-diaminoheptanedioate + 1,6-anhydrous-N-Acetylmuramate  (cytosol)
   Genes: c0129

17. N-Acetyl-D-glucosamine(anhydrous)N-Acetylmuramyl-tetrapeptide amidase (periplasm) (AGM4PApp)
   N-Acetyl-D-glucosamine(anhydrous)N-Acetylmuramyl-tetrapeptide + H2O -> L-alanine-D-glutamate-meso-2,6-diaminoheptanedioate-D-alanine + N-Acetyl-D-glucosamine(anhydrous)N-Acetylmuramic acid  (periplasm)
   Genes: c2969 or c3411 or c5253

18. tetrapeptide L,D-carboxypeptidase (periplasm) (4PCPpp)
   L-alanine-D-glutamate-meso-2,6-diaminoheptanedioate-D-alanine + H2O -> L-alanine-D-glutamate-meso-2,6-diaminoheptanedioate + D-Alanine  (periplasm)

19. tetrapeptide (LalaDgluMdapDala) transport via ABC system (periplasm) (4PEPTabcpp)
   L-alanine-D-glutamate-meso-2,6-diaminoheptanedioate-D-alanine [periplasm] + ATP [cytosol] + H2O [cytosol] -> L-alanine-D-glutamate-meso-2,6-diaminoheptanedioate-D-alanine [cytosol] + ADP [cytosol] + H+ [cytosol] + Phosphate [cytosol]
   Genes: c1707 and c1708 and c1709 and c1710 and c1711

20. tetrapeptide L,D-carboxypeptidase (4PCP)
   L-alanine-D-glutamate-meso-2,6-diaminoheptanedioate-D-alanine + H2O -> L-alanine-D-glutamate-meso-2,6-diaminoheptanedioate + D-Alanine  (cytosol)
   Genes: c1641

21. UDP-N-acetylmuramate:L-alanyl-gamma-D-glutamyl-meso-diaminopimelate-D-alanine ligase (UM4PL)
   L-alanine-D-glutamate-meso-2,6-diaminoheptanedioate-D-alanine + ATP + UDP-N-acetylmuramate -> ADP + H+ + Phosphate + UDP-N-acetylmuramoyl-L-alanyl-D-gamma-glutamyl-meso-2,6-diaminopimelate-D-alanine  (cytosol)
   Genes: c5331

22. UDP-N-acetylmuramoyl-L-alanyl-D-gamma-glutamyl-meso-2,6-diaminopimelate-D-alanine L,D-carboxypeptidase (UM4PCP)
   H2O + UDP-N-acetylmuramoyl-L-alanyl-D-gamma-glutamyl-meso-2,6-diaminopimelate-D-alanine -> D-Alanine + UDP-N-acetylmuramoyl-L-alanyl-D-gamma-glutamyl-meso-2,6-diaminopimelate  (cytosol)
   Genes: c1641

23. N-Acetyl-D-glucosamine(anhydrous)N-Acetylmuramyl-tetrapeptide L,D-carboxypeptidase (periplasmic) (AGM4PCPpp)
   N-Acetyl-D-glucosamine(anhydrous)N-Acetylmuramyl-tetrapeptide + H2O -> D-Alanine + N-Acetyl-D-glucosamine(anhydrous)N-Acetylmuramyl-tripeptide  (periplasm)

24. GlcNAc-anhMurNAc tetrapeptide transport in via proton symport (periplasm) (AGM4Pt2pp)
   N-Acetyl-D-glucosamine(anhydrous)N-Acetylmuramyl-tetrapeptide [periplasm] + H+ [periplasm] -> N-Acetyl-D-glucosamine(anhydrous)N-Acetylmuramyl-tetrapeptide [cytosol] + H+ [cytosol]
   Genes: c0544

25. N-Acetyl-D-glucosamine(anhydrous)N-Acetylmuramyl-tetrapeptide amidase (AGM4PA)
   N-Acetyl-D-glucosamine(anhydrous)N-Acetylmuramyl-tetrapeptide + H2O -> L-alanine-D-glutamate-meso-2,6-diaminoheptanedioate-D-alanine + N-Acetyl-D-glucosamine(anhydrous)N-Acetylmuramic acid  (cytosol)
   Genes: c0129

26. N-Acetyl-D-glucosamine(anhydrous)N-Acetylmuramyl-tetrapeptide L,D-carboxypeptidase (AGM4PCP)
   N-Acetyl-D-glucosamine(anhydrous)N-Acetylmuramyl-tetrapeptide + H2O -> D-Alanine + N-Acetyl-D-glucosamine(anhydrous)N-Acetylmuramyl-tripeptide  (cytosol)
   Genes: c1641

27. N-Acetyl-D-glucosamine(anhydrous)N-Acetylmuramyl-tetrapeptide beta -1,4-N-acetylglucosaminidase (AGM4PH)
   N-Acetyl-D-glucosamine(anhydrous)N-Acetylmuramyl-tetrapeptide + H2O -> N-Acetyl-D-glucosamine + 1,6-anhydrous-N-Acetylmuramyl-tetrapeptide  (cytosol)
   Genes: c1380

28. anhydrous-N-Acetylmuramyl-tetrapeptide amidase (AM4PA)
   1,6-anhydrous-N-Acetylmuramyl-tetrapeptide + H2O -> L-alanine-D-glutamate-meso-2,6-diaminoheptanedioate-D-alanine + 1,6-anhydrous-N-Acetylmuramate  (cytosol)
   Genes: c0129

29. anhydrous-N-Acetylmuramyl-tetrapeptide L,D-carboxypeptidase (AM4PCP)
   1,6-anhydrous-N-Acetylmuramyl-tetrapeptide + H2O -> D-Alanine + 1,6-anhydrous-N-Acetylmuramyl-tripeptide  (cytosol)
   Genes: c1641

30. murein D,D-endopeptidase (murein5px4p) (periplasm) (MDDEP3pp)
   H2O + two disacharide linked murein units, pentapeptide crosslinked tetrapeptide (A2pm->D-ala) (middle of chain) -> two linked disacharide pentapeptide and tetrapeptide murein units (uncrosslinked, middle of chain)  (periplasm)
   Genes: c3939 or c2874 or c2665

31. murein D,D-endopeptidase (murein4px4px4p) (periplasm) (MDDEP4pp)
   H2O + three disacharide linked murein units (tetrapeptide crosslinked tetrapeptide (A2pm->D-ala) & tetrapeptide corsslinked tetrapeptide (A2pm->D-ala)) (middle of chain) -> three disacharide linked murein units (tetrapeptide crosslinked tetrapeptide (A2pm->D-ala), one uncrosslinked tetrapaptide) (middle of chain)  (periplasm)
   Genes: c3939 or c2874 or c2665

32. murein lytic transglycosylase (murein4px4p4p) (periplasm) (MLTGY4pp)
   three disacharide linked murein units (tetrapeptide crosslinked tetrapeptide (A2pm->D-ala), one uncrosslinked tetrapaptide) (middle of chain) -> N-Acetyl-D-glucosamine(anhydrous)N-Acetylmuramyl-tetrapeptide + two disacharide linked murein units, tetrapeptide corsslinked tetrapeptide (A2pm->D-ala) (middle of chain)  (periplasm)
   Genes: c3255 or c1643 or c3551 or c3081 or c5479 or c3384

33. murein D,D-endopeptidase (murein4px4p) (periplasm) (MDDEP1pp)
   H2O + two disacharide linked murein units, tetrapeptide corsslinked tetrapeptide (A2pm->D-ala) (middle of chain) -> two linked disacharide tetrapeptide murein units (uncrosslinked, middle of chain)  (periplasm)
   Genes: c3939 or c2874 or c2665

34. murein lytic transglycosylase (murein4p4p) (periplasm) (MLTGY1pp)
   two linked disacharide tetrapeptide murein units (uncrosslinked, middle of chain) -> 2 N-Acetyl-D-glucosamine(anhydrous)N-Acetylmuramyl-tetrapeptide  (periplasm)
   Genes: c3081 or c3551 or c5479 or c3384 or c3255 or c1643

35. murein L,D-endopeptidase (murein3px3p) (periplasm) (MLDEP1pp)
   H2O + two disacharide linked murein units, tripeptide crosslinked tripeptide (A2pm->A2pm) (middle of chain) -> two linked disacharide tripeptide murein units (uncrosslinked, middle of chain)  (periplasm)

36. murein lytic transglycosylase (murein3p3p) (periplasm) (MLTGY3pp)
   two linked disacharide tripeptide murein units (uncrosslinked, middle of chain) -> 2 N-Acetyl-D-glucosamine(anhydrous)N-Acetylmuramyl-tripeptide  (periplasm)
   Genes: c1643 or c3551 or c3081 or c5479 or c3384 or c3255

37. murein L,D-endopeptidase (murein5px3p) (periplasm) (MLDEP2pp)
   H2O + two disacharide linked murein units, pentapeptide corsslinked tripeptide (A2pm->A2pm) (middle of chain) -> two linked disacharide pentapeptide and tripeptide murein units (uncrosslinked, middle of chain)  (periplasm)